A KEGG organism pathway
Organism: Burkholderia sp. CCGE1003 (Prokaryotes > Bacteria > Betaproteobacteria > Burkholderia)
Projected from a reference pathway through KEGG orthologs, so not all of it need apply to this organism.

Reaction sequence 1
1) Betaine => N,N-Dimethylglycine. Betaine + NADH + H+ + Oxygen <=> N,N-Dimethylglycine + NAD+ + Formaldehyde + H2O (R13016, EC 1.14.13.251). Catalysed by glycine betaine monooxygenase A: BC1003_5883; glycine betaine monooxygenase B: BC1003_5884.
2) N,N-Dimethylglycine => Sarcosine. N,N-Dimethylglycine + 2 Oxidized ferredoxin + H2O <=> Sarcosine + Formaldehyde + 2 Reduced ferredoxin + 2 H+ (R13028, EC 1.5.7.3). Catalysed by N,N-dimethylglycine/sarcosine dehydrogenase: BC1003_5879; N,N-dimethylglycine/sarcosine dehydrogenase ferredoxin subunit: BC1003_5880; N,N-dimethylglycine/sarcosine catabolism electron transfer flavoprotein subunit alpha: BC1003_5881; N,N-dimethylglycine/sarcosine catabolism electron transfer flavoprotein subunit beta: BC1003_5882.
3) Sarcosine => Glycine. Sarcosine + H2O + Oxygen <=> Glycine + Formaldehyde + Hydrogen peroxide (R00610, EC 1.5.3.1). Catalysed by sarcosine oxidase, subunit alpha: BC1003_5866; sarcosine oxidase, subunit beta: BC1003_5864; sarcosine oxidase, subunit delta: BC1003_5865; sarcosine oxidase, subunit gamma: BC1003_5867. Alternatively: Sarcosine + Tetrahydrofolate + Oxygen <=> Glycine + 5,10-Methylenetetrahydrofolate + Hydrogen peroxide (R12967, EC 1.5.3.24). Catalysed by sarcosine oxidase, subunit alpha: BC1003_5866; sarcosine oxidase, subunit beta: BC1003_5864; sarcosine oxidase, subunit delta: BC1003_5865; sarcosine oxidase, subunit gamma: BC1003_5867. Alternatively: Sarcosine + 2 Oxidized ferredoxin + H2O <=> Glycine + Formaldehyde + 2 Reduced ferredoxin + 2 H+ (R13029, EC 1.5.7.3). Catalysed by N,N-dimethylglycine/sarcosine dehydrogenase: BC1003_5879; N,N-dimethylglycine/sarcosine dehydrogenase ferredoxin subunit: BC1003_5880; N,N-dimethylglycine/sarcosine catabolism electron transfer flavoprotein subunit alpha: BC1003_5881; N,N-dimethylglycine/sarcosine catabolism electron transfer flavoprotein subunit beta: BC1003_5882.
4) Glycine <=> L-Serine. 5,10-Methylenetetrahydrofolate + Glycine + H2O <=> Tetrahydrofolate + L-Serine (R00945, EC 2.1.2.1). Catalysed by glycine hydroxymethyltransferase: BC1003_0487, BC1003_5876.
5) L-Serine => Pyruvate. L-Serine <=> Pyruvate + Ammonia (R00220, EC 4.3.1.17, 4.3.1.19). Catalysed by L-serine dehydratase: BC1003_3428, BC1003_5863; threonine dehydratase: BC1003_0365, BC1003_1583, BC1003_1828, BC1003_5083.

Reaction sequence 2
1) L-Aspartate => 4-Phospho-L-aspartate. ATP + L-Aspartate <=> ADP + 4-Phospho-L-aspartate (R00480, EC 2.7.2.4). Catalysed by aspartate kinase: BC1003_1239.
2) 4-Phospho-L-aspartate => L-Aspartate 4-semialdehyde. L-Aspartate 4-semialdehyde + Orthophosphate + NADP+ <=> 4-Phospho-L-aspartate + NADPH + H+ (R02291, EC 1.2.1.11). Catalysed by aspartate-semialdehyde dehydrogenase: BC1003_4593.
3) L-Aspartate 4-semialdehyde <=> L-Homoserine. L-Homoserine + NAD+ <=> L-Aspartate 4-semialdehyde + NADH + H+ (R01773, EC 1.1.1.3). Catalysed by homoserine dehydrogenase: BC1003_1520. Alternatively: L-Homoserine + NADP+ <=> L-Aspartate 4-semialdehyde + NADPH + H+ (R01775, EC 1.1.1.3). Catalysed by homoserine dehydrogenase: BC1003_1520.
4) L-Homoserine => O-Phospho-L-homoserine. ATP + L-Homoserine <=> ADP + O-Phospho-L-homoserine (R01771, EC 2.7.1.39). Catalysed by homoserine kinase type II: BC1003_4554.
5) O-Phospho-L-homoserine => L-Threonine. O-Phospho-L-homoserine + H2O <=> L-Threonine + Orthophosphate (R01466, EC 4.2.3.1). Catalysed by threonine synthase: BC1003_1521.

Reaction sequence 3
1) Ectoine => N(alpha)-Acetyl-L-2,4-diaminobutyrate. Ectoine + H2O <=> N(alpha)-Acetyl-L-2,4-diaminobutyrate (R09800, EC 3.5.4.44). Catalysed by ectoine hydrolase: BC1003_5085.
2) N(alpha)-Acetyl-L-2,4-diaminobutyrate => L-2,4-Diaminobutanoate. N(alpha)-Acetyl-L-2,4-diaminobutyrate + H2O <=> L-2,4-Diaminobutanoate + Acetate (R09801, EC 3.5.1.125). Catalysed by N2-acetyl-L-2,4-diaminobutanoate deacetylase: BC1003_5086.
3) L-2,4-Diaminobutanoate => L-Aspartate 4-semialdehyde. L-Glutamate + L-Aspartate 4-semialdehyde <=> 2-Oxoglutarate + L-2,4-Diaminobutanoate (R06977, EC 2.6.1.76). Catalysed by L-2,4-diaminobutyrate transaminase: BC1003_5089.
4) L-Aspartate 4-semialdehyde => L-Aspartate. L-Aspartate 4-semialdehyde + NAD+ + H2O <=> L-Aspartate + NADH + H+ (R09805, EC 1.2.1.-). Catalysed by aspartate-semialdehyde dehydrogenase: BC1003_5088.

Reaction sequence 4
1) 3-Phospho-D-glycerate <=> 3-Phosphonooxypyruvate. 3-Phospho-D-glycerate + NAD+ <=> 3-Phosphonooxypyruvate + NADH + H+ (R01513, EC 1.1.1.95). Catalysed by D-3-phosphoglycerate dehydrogenase / 2-oxoglutarate reductase: BC1003_0064, BC1003_3555.
2) 3-Phosphonooxypyruvate <=> O-Phospho-L-serine. O-Phospho-L-serine + 2-Oxoglutarate <=> 3-Phosphonooxypyruvate + L-Glutamate (R04173, EC 2.6.1.52). Catalysed by phosphoserine aminotransferase: BC1003_2606.
3) O-Phospho-L-serine => L-Serine. O-Phospho-L-serine + H2O <=> L-Serine + Orthophosphate (R00582, EC 3.1.3.3). Catalysed by phosphoserine phosphatase: BC1003_1565.

Reaction sequence 5
1) Choline => Betaine aldehyde. Choline + Acceptor <=> Betaine aldehyde + Reduced acceptor (R01025, EC 1.1.99.1). Catalysed by choline dehydrogenase: BC1003_5871.
2) Betaine aldehyde => Betaine. Betaine aldehyde + NAD+ + H2O <=> Betaine + NADH + 2 H+ (R02565, EC 1.2.1.8). Catalysed by betaine-aldehyde dehydrogenase: BC1003_5872. Alternatively: Betaine aldehyde + NADP+ + H2O <=> Betaine + NADPH + 2 H+ (R02566, EC 1.2.1.8). Catalysed by betaine-aldehyde dehydrogenase: BC1003_5872.

Reaction sequence 6
1) Glycine + Lipoylprotein <=> [Protein]-S8-aminomethyldihydrolipoyllysine + CO2 (R03425, EC 1.4.4.2). Catalysed by glycine cleavage system P protein (glycine dehydrogenase): BC1003_3426.
2) [Protein]-S8-aminomethyldihydrolipoyllysine + Tetrahydrofolate <=> Dihydrolipoylprotein + 5,10-Methylenetetrahydrofolate + Ammonia (R04125, EC 2.1.2.10). Catalysed by glycine cleavage system T protein (aminomethyltransferase): BC1003_3424.
3) Dihydrolipoylprotein => Lipoylprotein. Dihydrolipoylprotein + NAD+ <=> Lipoylprotein + NADH + H+ (R03815, EC 1.8.1.4). Catalysed by dihydrolipoyl dehydrogenase: BC1003_1155, BC1003_1987, BC1003_5962.
4) From the substrate of step 2: Glycine + Tetrahydrofolate => Ammonia + 5,10-Methylenetetrahydrofolate. Glycine + Tetrahydrofolate + NAD+ <=> 5,10-Methylenetetrahydrofolate + Ammonia + CO2 + NADH + H+ (R01221, EC 1.4.1.27). Catalysed by glycine cleavage system P protein (glycine dehydrogenase): BC1003_3426; dihydrolipoyl dehydrogenase: BC1003_1155, BC1003_1987, BC1003_5962; glycine cleavage system T protein (aminomethyltransferase): BC1003_3424; glycine cleavage system H protein: BC1003_3425.

Further reactions
5-Hydroxyectoine <=> (2S,3S)-2-Acetamido-3-hydroxy-4-aminobutyrate. 5-Hydroxyectoine + H2O <=> (2S,3S)-2-Acetamido-3-hydroxy-4-aminobutyrate (R13638, EC 3.5.4.44). Catalysed by ectoine hydrolase: BC1003_5085.
(2S,3S)-2-Acetamido-3-hydroxy-4-aminobutyrate => 4-Amino-L-allothreonine. (2S,3S)-2-Acetamido-3-hydroxy-4-aminobutyrate + H2O <=> 4-Amino-L-allothreonine + Acetate (R13639, EC 3.5.1.125). Catalysed by N2-acetyl-L-2,4-diaminobutanoate deacetylase: BC1003_5086.
L-Threonine <=> Glycine. L-Threonine <=> Glycine + Acetaldehyde (R00751, EC 4.1.2.48). Catalysed by threonine aldolase: BC1003_2435, BC1003_4255.
Glycine <=> L-2-Amino-3-oxobutanoic acid. Acetyl-CoA + Glycine <=> CoA + L-2-Amino-3-oxobutanoic acid (R00371, EC 2.3.1.29). Catalysed by glycine C-acetyltransferase: BC1003_4758.
Glycine <=> Glyoxylate. Glycine + 2-Oxoglutarate <=> Glyoxylate + L-Glutamate (R00372, EC 2.6.1.44). Catalysed by alanine-glyoxylate transaminase / serine-glyoxylate transaminase / serine-pyruvate transaminase: BC1003_4693.
Glycine <=> L-Allothreonine. L-Allothreonine <=> Glycine + Acetaldehyde (R06171, EC 4.1.2.48). Catalysed by threonine aldolase: BC1003_2435, BC1003_4255.
L-Allothreonine => L-2-Amino-3-oxobutanoic acid. L-Allothreonine + NADP+ <=> L-2-Amino-3-oxobutanoic acid + NADPH + H+ (R10851, EC 1.1.1.381). Catalysed by 3-hydroxy acid dehydrogenase / malonic semialdehyde reductase: BC1003_0486.
L-Threonine => 2-Oxobutanoate. L-Threonine <=> 2-Oxobutanoate + Ammonia (R00996, EC 4.3.1.19). Catalysed by threonine dehydratase: BC1003_0365, BC1003_1583, BC1003_1828, BC1003_5083.
L-Threonine => L-2-Amino-3-oxobutanoic acid. L-Threonine + NAD+ <=> L-2-Amino-3-oxobutanoic acid + NADH + H+ (R01465, EC 1.1.1.103). Catalysed by threonine 3-dehydrogenase: BC1003_4757.
L-Serine <=> Hydroxypyruvate. L-Serine + Pyruvate <=> Hydroxypyruvate + L-Alanine (R00585, EC 2.6.1.51). Catalysed by alanine-glyoxylate transaminase / serine-glyoxylate transaminase / serine-pyruvate transaminase: BC1003_4693.
L-Serine <=> Glycine. L-Serine + Glyoxylate <=> Hydroxypyruvate + Glycine (R00588, EC 2.6.1.45). Catalysed by alanine-glyoxylate transaminase / serine-glyoxylate transaminase / serine-pyruvate transaminase: BC1003_4693.
L-Serine <=> D-Serine (R00589, EC 5.1.1.10). Catalysed by amino-acid racemase: BC1003_1146.
D-Serine <=> Pyruvate. D-Serine <=> Pyruvate + Ammonia (R00221, EC 4.3.1.18). Catalysed by D-serine dehydratase: BC1003_0359.
L-Serine => Phosphatidylserine. CDP-diacylglycerol + L-Serine <=> CMP + Phosphatidylserine (R01800, EC 2.7.8.8). Catalysed by CDP-diacylglycerol---serine O-phosphatidyltransferase: BC1003_2331.
L-Serine => L-Tryptophan. L-Serine + Indoleglycerol phosphate <=> L-Tryptophan + D-Glyceraldehyde 3-phosphate + H2O (R02722, EC 4.2.1.20). Catalysed by tryptophan synthase alpha chain: BC1003_4587; tryptophan synthase beta chain: BC1003_4589.
D-Glycerate <=> Hydroxypyruvate. D-Glycerate + NAD+ <=> Hydroxypyruvate + NADH + H+ (R01388, EC 1.1.1.81). Catalysed by glyoxylate/hydroxypyruvate/2-ketogluconate reductase: BC1003_1871, BC1003_2536; glyoxylate/hydroxypyruvate reductase: BC1003_0191, BC1003_4338.
D-Glycerate <=> Hydroxypyruvate. D-Glycerate + NADP+ <=> Hydroxypyruvate + NADPH + H+ (R01392, EC 1.1.1.79, 1.1.1.81). Catalysed by glyoxylate/hydroxypyruvate/2-ketogluconate reductase: BC1003_1871, BC1003_2536; glyoxylate/hydroxypyruvate reductase: BC1003_0191, BC1003_4338.
D-Glycerate => 2-Phospho-D-glycerate. D-Glycerate + ATP <=> 2-Phospho-D-glycerate + ADP (R08572, EC 2.7.1.165). Catalysed by glycerate 2-kinase: BC1003_1599.
2-Phospho-D-glycerate <=> 3-Phospho-D-glycerate (R01518, EC 5.4.2.11). Catalysed by 2,3-bisphosphoglycerate-dependent phosphoglycerate mutase: BC1003_0268; 2,3-bisphosphoglycerate-dependent phosphoglycerate mutase: BC1003_2929.

Compounds on the reference map, across all species
CO2; Ammonia; Pyruvate; Glycine; Glyoxylate; L-Aspartate; L-Serine; L-Tryptophan; L-Cysteine; Tetrahydrofolate; 2-Oxobutanoate; Choline; 5,10-Methylenetetrahydrofolate; Hydroxypyruvate; L-Threonine; 3-Phospho-D-glycerate; Sarcosine; D-Glycerate; L-Homoserine; Creatine; 5-Aminolevulinate; L-Aspartate 4-semialdehyde; Methylglyoxal; Betaine aldehyde; Guanidinoacetate; 2-Phospho-D-glycerate; Betaine; D-Serine; 1,3-Diaminopropane; O-Phospho-L-serine; N,N-Dimethylglycine; O-Phospho-L-homoserine; [Protein]-S8-aminomethyldihydrolipoyllysine; Aminoacetone; Lipoylprotein; L-Cystathionine; Phosphatidylserine; Dihydrolipoylprotein; 4-Phospho-L-aspartate; (R)-1-Aminopropan-2-ol; 3-Phosphonooxypyruvate; L-2,4-Diaminobutanoate; L-2-Amino-3-oxobutanoic acid; L-Allothreonine; Ectoine; N(gamma)-Acetyldiaminobutyrate; 5-Hydroxyectoine; N(alpha)-Acetyl-L-2,4-diaminobutyrate

Name of this pathway: Glycine, serine and threonine metabolism - Burkholderia sp. CCGE1003
KEGG pathway bgf00260
Class: Metabolism > Amino acid metabolism

Serine is derived from 3-phospho-D-glycerate, an intermediate of glycolysis, and glycine is derived from serine. Threonine is an essential amino acid, which animals cannot synthesize. In bacteria and plants, threonine is derived from aspartate.

Modules complete in this genome
Serine biosynthesis, glycerate-3P => serine (M00020)
Threonine biosynthesis, aspartate => homoserine => threonine (M00018)
Betaine biosynthesis, choline => betaine (M00555)
Glycine cleavage system (M00621)
Betaine degradation, bacteria, betaine => pyruvate (M00975)
Ectoine degradation, ectoine => aspartate (M00919)

Related pathways
Glycolysis / Gluconeogenesis; Citrate cycle (TCA cycle); Purine metabolism; Alanine, aspartate and glutamate metabolism; Cysteine and methionine metabolism; Valine, leucine and isoleucine biosynthesis; Lysine biosynthesis; Arginine and proline metabolism; Cyanoamino acid metabolism; D-Amino acid metabolism; Glycerophospholipid metabolism; Pyruvate metabolism; Glyoxylate and dicarboxylate metabolism; Propanoate metabolism; Methane metabolism; Porphyrin metabolism; Sulfur metabolism
